AGORA2 Bacillus cereus VD048: Phenylalanine metabolism
Organism: Bacillus cereus VD048
18 reactions and 43 genes.

1. 3-deoxy-D-arabino-heptulosonate 7-phosphate synthetase, EC 4.1.2.15
   D-Erythrose 4-phosphate + H2O + Phosphoenolpyruvate → 2-Dehydro-3-deoxy-D-arabino-heptonate 7-phosphate + phosphate  (cytosol)
   Genes: unknown gene and IIG_RS09945 and unknown gene
   MetaNetX MNXR1486

2. 3-dehydroquinate synthase, EC 4.2.3.4
   2-Dehydro-3-deoxy-D-arabino-heptonate 7-phosphate → 3-Dehydroquinate + phosphate  (cytosol)
   Genes: WP_002011826.1 or IIG_RS16385
   MetaNetX MNXR1594

3. 3-dehydroquinate dehydratase, irreversible, EC 4.2.1.10
   3-Dehydroquinate → 3-Dehydroshikimate + H2O  (cytosol)
   Genes: IIG_RS03430 or WP_002015049.1
   MetaNetX MNXR55233

4. 3-Dehydroshikimate hydro-lyase, EC 4.2.1.118
   3-Dehydroshikimate → Protocatechuate + H2O  (cytosol)
   Genes: WP_002012383.1
   MetaNetX MNXR68718

5. shikimate dehydrogenase, EC 1.1.1.25
   3-Dehydroshikimate + H+ + NADPH ⇌ NADP+ + Shikimate  (cytosol)
   Genes: IIG_RS02775 or WP_002015222.1
   MetaNetX MNXR55917

6. shikimate kinase, EC 2.7.1.71
   ATP + Shikimate → ADP + H+ + Shikimate 5-phosphate  (cytosol)
   Genes: 1053226.3.641_1.peg
   MetaNetX MNXR4842

7. 3-phosphoshikimate 1-carboxyvinyltransferase, EC 2.5.1.19
   Phosphoenolpyruvate + Shikimate 5-phosphate ⇌ 5-O-(1-Carboxyvinyl)-3-phosphoshikimate + phosphate  (cytosol)
   Genes: 1053226.3.2032.peg or 1053226.3.3378.peg
   MetaNetX MNXR4464

8. chorismate synthase, EC 4.2.3.5
   5-O-(1-Carboxyvinyl)-3-phosphoshikimate → chorismate + phosphate  (cytosol)
   Genes: 1053226.3.2029_9.peg or 1053226.3.3382_9.peg
   MetaNetX MNXR1160

9. chorismate mutase, EC 5.4.99.5
   chorismate → Prephenate  (cytosol)
   Genes: 1053226.3.2028_10.peg or 1053226.3.210_10.peg or 1053226.3.211_10.peg
   MetaNetX MNXR1159

10. L-arogenate aminotransferase
   L-Arogenate + 2-Oxoglutarate ⇌ L-glutamate + Prephenate  (cytosol)
   Genes: IIG_RS17175 or WP_002011496.1

11. Phenylalanine Transaminase, EC 2.6.1.1, 2.6.1.42, 2.6.1.5, 2.6.1.57, 2.6.1.58, 2.6.1.9
   2-Oxoglutarate + L-phenylalanine ⇌ L-glutamate + keto-phenylpyruvate  (cytosol)
   Genes: 1053226.3.1180_21.peg or 1053226.3.1675_21.peg or 1053226.3.1918_21.peg or 1053226.3.2030_17_20.peg or 1053226.3.2030_17_20.peg or 1053226.3.2250_21.peg or 1053226.3.2304_21.peg or 1053226.3.2376_21.peg or 1053226.3.2386_21.peg or 1053226.3.2933_21.peg or 1053226.3.3351_16_21.peg or 1053226.3.3351_16_21.peg or 1053226.3.3380_17_20.peg or 1053226.3.3380_17_20.peg or 1053226.3.4848_21.peg or 1053226.3.4853_21.peg or 1053226.3.5164_21.peg or 1053226.3.5391_21.peg
   Rhea 25155; KEGG R00694; MetaNetX MNXR102631

12. D-Phenylalanine:2-oxoglutarate aminotransferase
   2-Oxoglutarate + D-Phenylalanine ⇌ D-Glutamate + keto-phenylpyruvate  (cytosol)
   Genes: WP_002129974.1 or WP_002165885.1

13. Phenylpyruvate:Oxygen Oxidoreductase (Hydroxylating, Decarboxylating), EC 1.13.11.27
   O2 + keto-phenylpyruvate → 2-Hydroxyphenylacetate + CO2  (cytosol)
   Genes: (WP_002124802.1 or IIG_RS28430) or (IIG_RS28430 or WP_002124802.1)
   Rhea 31110; KEGG R01372; MetaNetX MNXR103126

14. L-arogenate:2-oxoglutarate aminotransferase, EC 2.6.1.57
   L-Arogenate + Oxaloacetate ⇌ L-aspartate + Prephenate  (cytosol)
   Genes: 1053226.3.1180_21.peg or 1053226.3.1675_21.peg or 1053226.3.1918_21.peg or 1053226.3.2030_17_20.peg or 1053226.3.2030_17_20.peg or 1053226.3.2250_21.peg or 1053226.3.2304_21.peg or 1053226.3.2376_21.peg or 1053226.3.2386_21.peg or 1053226.3.2933_21.peg or 1053226.3.3351_16_21.peg or 1053226.3.3351_16_21.peg or 1053226.3.3380_17_20.peg or 1053226.3.3380_17_20.peg or 1053226.3.4848_21.peg or 1053226.3.4853_21.peg or 1053226.3.5164_21.peg or 1053226.3.5391_21.peg
   MetaNetX MNXR8691

15. prephenate dehydratase, EC 4.2.1.51
   H+ + Prephenate → CO2 + H2O + keto-phenylpyruvate  (cytosol)
   Genes: 1053226.3.443_13.peg
   MetaNetX MNXR4404

16. 3,4-dihydroxy-L-phenylalanine:oxygen oxidoreductase (deaminating)
   2 L-dopa ⇌ 2 3-(4-hydroxyphenyl)pyruvate + 2 Ammonium  (cytosol)
   Genes: WP_002140949.1

17. HMR_6802, EC 2.1.1.-
   N-methyltyraminium + S-Adenosyl-L-methionine → Hordenine + S-Adenosyl-L-homocysteine + H+  (cytosol)
   Genes: WP_002011374.1 or IIG_RS17885
   KEGG R03943

18. L-Phenylalanine ammonia-lyase
   L-phenylalanine ⇌ trans-Cinnamate + Ammonium  (cytosol)
   Genes: IIG_RS06500 or WP_002014233.1

Genes: 1053226.3.2028_10.peg, 1053226.3.210_10.peg, 1053226.3.211_10.peg, 1053226.3.2029_9.peg, 1053226.3.3382_9.peg, IIG_RS09945, WP_002140949.1, WP_002011826.1, IIG_RS16385, IIG_RS03430, WP_002015049.1, WP_002012383.1, WP_002011374.1, IIG_RS17885, IIG_RS17175, WP_002011496.1, 1053226.3.1180_21.peg, 1053226.3.1675_21.peg, 1053226.3.1918_21.peg, 1053226.3.2030_17_20.peg, 1053226.3.2250_21.peg, 1053226.3.2304_21.peg, 1053226.3.2376_21.peg, 1053226.3.2386_21.peg, 1053226.3.2933_21.peg, 1053226.3.3351_16_21.peg, 1053226.3.3380_17_20.peg, 1053226.3.4848_21.peg, 1053226.3.4853_21.peg, 1053226.3.5164_21.peg, 1053226.3.5391_21.peg, WP_002129974.1, WP_002165885.1, 1053226.3.443_13.peg, WP_002124802.1, IIG_RS28430, 1053226.3.2032.peg, 1053226.3.3378.peg, IIG_RS06500, WP_002014233.1, IIG_RS02775, WP_002015222.1, 1053226.3.641_1.peg